Fluorobenzoate degradation in Achromobacter xylosoxidans (strain A8)
Subsystem of Path2Models BMID000000141388, a genome-scale metabolic model of Achromobacter xylosoxidans (strain A8). It holds 14 reactions and 12 genes.
The model assigns no subsystems; reactions are grouped by the KEGG pathway of their KEGG reaction, so a group may be only a fragment of its pathway. Arrows are two-way because the pipeline did not curate directions.

1. 3-fluorocatechol:oxygen 1,2-oxidoreductase, EC 1.13.11.1
   2 H(+) + 2-fluoromuconate ⇌ dioxygen + 3-fluorocatechol  (intracellular)
   Genes: AXYL_01798 or AXYL_03110 or AXYL_04213
   KEGG R08114

2. 3-fluorocyclohexadiene-cis,cis-1,2-diol-1-carboxylate:NAD+oxidoreductase (decarboxylating), EC 1.3.1.25
   H(+) + NAD(+) + 3-Fluorocyclohexadiene-cis,cis-1,2-diol-1-carboxylate ⇌ H(+) + NADH(2-) + CO(2) + 3-fluorocatechol  (intracellular)
   Genes: AXYL_01800
   KEGG R08111

3. 4-fluorocyclohexadiene-cis,cis-1,2-diol-1-carboxylate:NAD+oxidoreductase (decarboxylating), EC 1.3.1.25
   H(+) + NAD(+) + 4-Fluorocyclohexadiene-cis,cis-1,2-diol-1-carboxylate ⇌ H(+) + NADH(2-) + CO(2) + 4-Fluorocatechol  (intracellular)
   Genes: AXYL_01800
   KEGG R08113

4. 5-Fluorocyclohexadiene-cis,cis-1,2-diol-1-carboxylate:NAD+oxidoreductase (decarboxylating), EC 1.3.1.25
   H(+) + NAD(+) + 5-Fluorocyclohexadiene-cis,cis-1,2-diol-1-carboxylate ⇌ H(+) + NADH(2-) + CO(2) + 4-Fluorocatechol  (intracellular)
   Genes: AXYL_01800
   KEGG R08112

5. 4-fluorocatechol:oxygen 1,2-oxidoreductase, EC 1.13.11.1
   2 H(+) + 3-Fluoro-cis,cis-muconate ⇌ dioxygen + 4-Fluorocatechol  (intracellular)
   Genes: AXYL_01798 or AXYL_03110 or AXYL_04213
   KEGG R08115

6. 3-fluorobenzoate,NADH:oxygen oxidoreductase (1,2-hydroxylating), EC 1.14.12.10
   H(+) + NADH(2-) + dioxygen + 3-fluorobenzoate ⇌ NAD(+) + 5-Fluorocyclohexadiene-cis,cis-1,2-diol-1-carboxylate  (intracellular)
   Genes: AXYL_00595
   KEGG R08109

7. 4-fluorobenzoate,NADH:oxygen oxidoreductase (1,2-hydroxylating), EC 1.14.12.10
   H(+) + NADH(2-) + dioxygen + 4-fluorobenzoate ⇌ NAD(+) + 4-Fluorocyclohexadiene-cis,cis-1,2-diol-1-carboxylate  (intracellular)
   Genes: AXYL_00595
   KEGG R08110

8. 2-fluorobenzoate,NADH:oxygen oxidoreductase (1,2-hydroxylating), EC 1.14.12.10
   H(+) + NADH(2-) + dioxygen + 2-fluorobenzoate ⇌ NAD(+) + 2-Fluorocyclohexadiene-cis,cis-1,2-diol-1-carboxylate  (intracellular)
   Genes: AXYL_00595
   KEGG R08100

9. 2-fluorobenzoate,NADH:oxygen oxidoreductase (1,2-hydroxylating), EC 1.14.12.10
   H(+) + NADH(2-) + dioxygen + 2-fluorobenzoate ⇌ NAD(+) + 6-Fluorocyclohexadiene-cis,cis-1,2-diol-1-carboxylate  (intracellular)
   Genes: AXYL_00595
   KEGG R08101

10. 3-fluorobenzoate,NADH:oxygen oxidoreductase (1,2-hydroxylating), EC 1.14.12.10
   H(+) + NADH(2-) + dioxygen + 3-fluorobenzoate ⇌ NAD(+) + 3-Fluorocyclohexadiene-cis,cis-1,2-diol-1-carboxylate  (intracellular)
   Genes: AXYL_00595
   KEGG R08108

11. 4-fluoromuconolactone lyase (decyclizing), EC 5.5.1.1
   H(+) + 3-Fluoro-cis,cis-muconate ⇌ 4-Fluoromuconolactone  (intracellular)
   Genes: AXYL_01797
   KEGG R08116

12. 4-fluoromuconolactone lactonohydrolase, EC 3.1.1.45
   H2O + 4-Fluoromuconolactone ⇌ 2 H(+) + maleylacetate + fluoride  (intracellular)
   Genes: AXYL_00593 or AXYL_01807 or AXYL_01824 or AXYL_05179 or AXYL_06558
   KEGG R08121

13. 5-fluoromuconolactone lactonohydrolase, EC 3.1.1.45
   H2O + 5-Fluoromuconolactone ⇌ 2 H(+) + maleylacetate + fluoride  (intracellular)
   Genes: AXYL_00593 or AXYL_01807 or AXYL_01824 or AXYL_05179 or AXYL_06558
   KEGG R08120

14. 5-fluoromuconolactone lyase (decyclizing), EC 5.5.1.7
   H(+) + 2-fluoromuconate ⇌ 5-Fluoromuconolactone  (intracellular)
   Genes: AXYL_06560
   KEGG R08119

Genes: AXYL_00593, AXYL_01807, AXYL_01824, AXYL_05179, AXYL_06558, AXYL_01798, AXYL_03110, AXYL_04213, AXYL_00595, AXYL_01800, AXYL_01797, AXYL_06560